# One carbon pool by folate - Bacillus thuringiensis HD1011
KEGG pathway btw00670
Organism: Bacillus thuringiensis HD1011 (Prokaryotes > Bacteria > Bacilli > Bacillus)
Projected from a reference pathway through KEGG orthologs, so not all of it need apply to this organism.
Class: Metabolism > Metabolism of cofactors and vitamins

C1-unit interconversion, prokaryotes (module M00140, complete in this genome):
1. Tetrahydrofolate <=> 5,10-Methylenetetrahydrofolate. 5,10-Methylenetetrahydrofolate + Glycine + H2O <=> Tetrahydrofolate + L-Serine (R00945, EC 2.1.2.1). Catalysed by glycine hydroxymethyltransferase: BF38_1043.
2. 5,10-Methylenetetrahydrofolate <=> 5,10-Methenyltetrahydrofolate. 5,10-Methylenetetrahydrofolate + NADP+ <=> 5,10-Methenyltetrahydrofolate + NADPH (R01220, EC 1.5.1.5). Catalysed by methylenetetrahydrofolate dehydrogenase (NADP+) / methenyltetrahydrofolate cyclohydrolase: BF38_5349.
3. 5,10-Methenyltetrahydrofolate <=> 10-Formyltetrahydrofolate. 5,10-Methenyltetrahydrofolate + H2O <=> 10-Formyltetrahydrofolate + H+ (R01655, EC 3.5.4.9). Catalysed by methylenetetrahydrofolate dehydrogenase (NADP+) / methenyltetrahydrofolate cyclohydrolase: BF38_5349.
4. 10-Formyltetrahydrofolate <=> Tetrahydrofolate. Tetrahydrofolate + Formate + ATP <=> ADP + Orthophosphate + 10-Formyltetrahydrofolate (R00943, EC 6.3.4.3). Catalysed by formate--tetrahydrofolate ligase: BF38_3321.

Further reactions:
L-Cystathionine => L-Cysteine. L-Cystathionine + H2O <=> L-Cysteine + Ammonia + 2-Oxobutanoate (R01001, EC 4.4.1.1). Catalysed by cystathionine gamma-lyase / homocysteine desulfhydrase: mccB (BF38_126).
L-Methionine => S-Adenosyl-L-methionine. Orthophosphate + Diphosphate + S-Adenosyl-L-methionine <=> ATP + L-Methionine + H2O (R00177, EC 2.5.1.6). Catalysed by S-adenosylmethionine synthetase: metK (BF38_526).
5-Methyltetrahydrofolate <=> Tetrahydrofolate. 5-Methyltetrahydrofolate + L-Homocysteine <=> Tetrahydrofolate + L-Methionine (R00946, EC 2.1.1.13). Catalysed by 5-methyltetrahydrofolate--homocysteine methyltransferase: metH (BF38_11); methionine synthase / methylenetetrahydrofolate reductase (NADH): BF38_12.
Tetrahydrofolate <=> 5,10-Methylenetetrahydrofolate. [Protein]-S8-aminomethyldihydrolipoyllysine + Tetrahydrofolate <=> Dihydrolipoylprotein + 5,10-Methylenetetrahydrofolate + Ammonia (R04125, EC 2.1.2.10). Catalysed by glycine cleavage system T protein (aminomethyltransferase): gcvT (BF38_5394).
5,10-Methylenetetrahydrofolate <=> Dihydrofolate. dUMP + 5,10-Methylenetetrahydrofolate <=> Dihydrofolate + dTMP (R02101, EC 2.1.1.45). Catalysed by thymidylate synthase: thyA (BF38_3440).
Dihydrofolate <=> Tetrahydrofolate. Tetrahydrofolate + NAD+ <=> Dihydrofolate + NADH + H+ (R00936, EC 1.5.1.3). Catalysed by dihydrofolate reductase: dfrD (BF38_3441).
Dihydrofolate <=> Tetrahydrofolate. Tetrahydrofolate + NADP+ <=> Dihydrofolate + NADPH + H+ (R00939, EC 1.5.1.3). Catalysed by dihydrofolate reductase: dfrD.
5,10-Methylenetetrahydrofolate => 5-Methyltetrahydrofolate. 5-Methyltetrahydrofolate + NAD+ <=> 5,10-Methylenetetrahydrofolate + NADH + H+ (R07168, EC 1.5.1.54). Catalysed by methionine synthase / methylenetetrahydrofolate reductase (NADH): BF38_12.
5,10-Methenyltetrahydrofolate => Folinic acid. Folinic acid <=> 5,10-Methenyltetrahydrofolate + H2O (R02300, EC 2.1.2.10). Catalysed by glycine cleavage system T protein (aminomethyltransferase): gcvT.
Folinic acid => 5,10-Methenyltetrahydrofolate. ATP + Folinic acid + H+ <=> ADP + Orthophosphate + 5,10-Methenyltetrahydrofolate (R02301, EC 6.3.3.2). Catalysed by 5-formyltetrahydrofolate cyclo-ligase: BF38_22.
5,10-Methenyltetrahydrofolate => Tetrahydrofolate. 5'-Phosphoribosylglycinamide + 5,10-Methenyltetrahydrofolate + H2O <=> 5'-Phosphoribosyl-N-formylglycinamide + Tetrahydrofolate (R04326, EC 2.1.2.2). Catalysed by phosphoribosylglycinamide formyltransferase 1: purN (BF38_1582).
10-Formyltetrahydrofolate <=> Tetrahydrofolate. 10-Formyltetrahydrofolate + 5'-Phosphoribosylglycinamide <=> Tetrahydrofolate + 5'-Phosphoribosyl-N-formylglycinamide (R04325, EC 2.1.2.2). Catalysed by phosphoribosylglycinamide formyltransferase 1: purN.
10-Formyltetrahydrofolate <=> Tetrahydrofolate. 10-Formyltetrahydrofolate + 1-(5'-Phosphoribosyl)-5-amino-4-imidazolecarboxamide <=> Tetrahydrofolate + 1-(5'-Phosphoribosyl)-5-formamido-4-imidazolecarboxamide (R04560, EC 2.1.2.3). Catalysed by phosphoribosylaminoimidazolecarboxamide formyltransferase / IMP cyclohydrolase: purH (BF38_1583).
Folate => Tetrahydrofolate. Tetrahydrofolate + 2 NAD+ <=> Folate + 2 NADH + 2 H+ (R00937, EC 1.5.1.3). Catalysed by dihydrofolate reductase: dfrD.
Folate => Tetrahydrofolate. Tetrahydrofolate + 2 NADP+ <=> Folate + 2 NADPH + 2 H+ (R00940, EC 1.5.1.3). Catalysed by dihydrofolate reductase: dfrD.
Folate <=> Dihydrofolate. Dihydrofolate + NAD+ <=> Folate + NADH + H+ (R02235, EC 1.5.1.3). Catalysed by dihydrofolate reductase: dfrD.
Folate <=> Dihydrofolate. Dihydrofolate + NADP+ <=> Folate + NADPH + H+ (R02236, EC 1.5.1.3). Catalysed by dihydrofolate reductase: dfrD.

Other genes on the map:
BF38_5393: aminotransferase class I and II family protein [K00282; EC 1.4.4.2]
BF38_5392: beta-eliminating lyase family protein [K00283; EC 1.4.4.2]
lpdA (BF38_3943): dihydrolipoyl dehydrogenase [K00382; EC 1.8.1.4]
lpdA (BF38_5140): dihydrolipoyl dehydrogenase [K00382; EC 1.8.1.4]
lpdA (BF38_5331): dihydrolipoyl dehydrogenase [K00382; EC 1.8.1.4]
gcvH (BF38_744): glycine cleavage system H protein [K02437]

Modules complete in this genome:
Tetrahydrofolate biosynthesis, GTP => THF (M00126)
C1-unit interconversion, prokaryotes (M00140)
Glycine cleavage system (M00621)
